# Lysine degradation - Corynebacterium sp. 21KM1197
KEGG pathway corm00310
Organism: Corynebacterium sp. 21KM1197
Derived from the reference map by orthology, which does not show that the pathway is active here.
Only part of this genome's gene assignments is listed here.
Class: Metabolism > Amino acid metabolism

Reactions:
- Enzyme N6-(dihydrolipoyl)lysine => Enzyme N6-(lipoyl)lysine. Enzyme N6-(dihydrolipoyl)lysine + NAD+ <=> Enzyme N6-(lipoyl)lysine + NADH + H+ (R07618, EC 1.8.1.4). Catalysed by dihydrolipoyl dehydrogenase: lpdA (OLW90_01150).
